BC01_08 (blhansen/GEM_method_review): Alternate Carbon Metabolism
Organism: an organism or community that the file does not name
7 reactions and 20 genes.
The model file names no subsystems; reactions are grouped by the subsystem or pathway that their identifiers have in BiGG, VMH, KEGG or MetaCyc, so a group may be only a fragment of its pathway.

reaction | equation | compartment | EC | gene rule | PMID
ALCD1: alcohol dehydrogenase (methanol) | methanol + NAD(1-) <=> formaldehyde + H+ + NADH(2-) | cytoplasm | 1.1.1.244 | HGNC:16354 or (HGNC:249 and HGNC:250) or (HGNC:249 and HGNC:251) or HGNC:249 or (HGNC:250 and HGNC:251) or HGNC:250 or HGNC:251 or HGNC:252 or HGNC:253 or HGNC:255 or HGNC:256 or HGNC:28697 | -
HEX4: hexokinase (D-mannose:ATP) | ATP(4-) + D-mannose => ADP(3-) + H+ + D-mannose 6-phosphate | cytoplasm | 2.7.1.1, 2.7.1.7 | HGNC:23302 or HGNC:4195 or HGNC:4922 or HGNC:4923 or HGNC:4925 | -
MAN6PI: mannose-6-phosphate isomerase | D-mannose 6-phosphate <=> D-fructose 6-phosphate(2-) | cytoplasm | 5.3.1.8 | HGNC:7216 | -
PMANM: phosphomannomutase | D-mannose 1-phosphate <=> D-mannose 6-phosphate | cytoplasm | 5.4.2.8 | HGNC:8906 or HGNC:9114 or HGNC:9115 | -
PPM: phosphopentomutase | alpha-D-ribose 1-phosphate(2-) <=> alpha-D-ribofuranose 5-phosphate | cytoplasm | 5.4.2, 5.4.2.2, 5.4.2.7 | HGNC:8905 or HGNC:8906 | -
UGLT: UDPglucose--hexose-1-phosphate uridylyltransferase | alpha-D-galactose 1-phosphate(2-) + UDP-D-glucose(2-) <=> alpha-D-glucose 1-phosphate(2-) + UDP-D-galactose(2-) | cytoplasm | 2.7.7.12 | HGNC:4135 | -
PGMT: phosphoglucomutase | alpha-D-glucose 1-phosphate(2-) <=> D-glucopyranose 6-phosphate(2-) | cytoplasm | 5.4.2.2, 5.4.2.5, 5.4.2.8 | HGNC:8905 or HGNC:8906 | -

Genes: HGNC:16354, HGNC:249, HGNC:250, HGNC:251, HGNC:252, HGNC:253, HGNC:255, HGNC:256, HGNC:28697, HGNC:23302, HGNC:4195, HGNC:4922, HGNC:4923, HGNC:4925, HGNC:7216, HGNC:8905, HGNC:8906, HGNC:9114, HGNC:9115, HGNC:4135